2702.178 (emmamglass/bacterialvaginosis_interactions): Exchange and demand reactions
Organism: Gardnerella vaginalis
109 reactions.

Boundary reactions, extracellular, both ways: Mg; Na+; Mn2+; Tetrathionate; hexadecanoyl-acp; L-alanine-D-glutamate-meso-2,6-diaminoheptanedioate-D-alanine; L-ala-L-gln; Selenate; Ala-Ala; dAMP; Oxaloacetate; L-ala-L-leu; Dethiobiotin; Selenite; L-Malate; Co3+; Farnesyldiphosphate; Citrate; L-met-L-ala; L-Prolinylglycine; Supraene; Selenocysteine; Acetyl-ACP; Catechol; K+; fructoselysine; Sphinganine 1-phosphate; FADH2; L-ala-L-his; 3-Methyl-2-oxobutanoate; 5-Methyltetrahydrofolate; fe3; 3MOP; TPP; Ca2+; Celloheptaose; Cl-; Quinolinate; Farnesylfarnesylgeraniol; Malonyl-CoA; Tetradecenoyl-CoA; tetracosanoate; UDP-N-acetylglucosamine; H+; H2O; Sulfite; methymenaquinol 7; L-Alanine; L-Arginine; L-Asparagine; L-Aspartate; L-Cysteine; L-Glutamine; L-Glutamate; Glycine; L-Histidine; L-Isoleucine; L-Leucine; L-Lysine; L-Methionine; L-Phenylalanine; L-Proline; L-Serine; L-Threonine; L-Tryptophan; L-Tyrosine; L-Valine; D-Glucose; Co2+; Fe2+; 4MOP; Cellotetraose; Putrescine; Succinate; PACT; Niacin; LL-2,6-Diaminopimelate; Citrulline; Prephenate; 4-Hydroxybutanoate; 2-Hydroxybutyrate; 5-10-Methylenetetrahydrofolate; Galactose; Dephospho-CoA; Sarcosine; Nitrite; Dihydropteroate; N-Acetyl-D-glucosamine1-phosphate; N-Acetylputrescine; NH3; Phosphopantetheine; Pantoate; FAD; L-alanine-D-glutamate-meso-2,6-diaminoheptanedioate; 2-Dehydropantoate; O2; Sulfate; 6-hydroxymethyl dihydropterin; N2.
Boundary reactions, cytosol, leaves the system: Biomass.
Boundary reactions, extracellular, leaves the system: 2-Oxoglutarate; Phosphate; Fumarate; 1,3-Bisphospho-D-glycerate; UDPglucuronate; Uracil; Cysteamine; Formate; UMP.